One subsystem of bin_4_operams (gzampieri/coco_paper), a genome-scale metabolic model of an organism or community that the file does not name: 14 reactions and 12 genes.
The model file names no subsystems; reactions are grouped by the subsystem or pathway that their identifiers have in BiGG, VMH, KEGG or MetaCyc, so a group may be only a fragment of its pathway.

1. N-Formyl-L-glutamate amidohydrolase, EC 3.5.1.68
   H2O + N-Formyl-L-glutamate => Formate + L-Glutamate + 2 H+  (cytosol)

2. Histidinol-phosphate transaminase, EC 2.6.1.9
   L-Glutamate + 3-(Imidazol-4-yl)-2-oxopropyl phosphate => 2-Oxoglutarate + L-Histidinol phosphate  (cytosol)
   Genes: bin_4_operams__19_8

3. Histidinol-phosphatase, EC 3.1.3.15
   H2O + L-Histidinol phosphate => L-Histidinol + Phosphate  (cytosol)
   Genes: bin_4_operams__18_14

4. Histidinol dehydrogenase, EC 1.1.1.23
   H2O + L-Histidinol + 2 NAD+ => 3 H+ + L-Histidine + 2 NADH  (cytosol)
   Genes: bin_4_operams__19_13

5. Histidase r, EC 4.3.1.3
   L-Histidine => Ammonium + Urocanate  (cytosol)
   Genes: bin_4_operams__2_103

6. Urocanase, EC 4.2.1.49
   H2O + Urocanate => 4-Imidazolone-5-propanoate  (cytosol)
   Genes: bin_4_operams__2_102

7. Imidazolonepropionase, EC 3.5.2.7
   H2O + 4-Imidazolone-5-propanoate => H+ + N-Formimidoyl-L-glutamate  (cytosol)
   Genes: bin_4_operams__2_100

8. Phosphoribosylpyrophosphate synthetase, EC 2.7.6.1
   ATP + Alpha-D-Ribose 5-phosphate <=> AMP + H+ + 5-Phospho-alpha-D-ribose 1-diphosphate  (cytosol)
   Genes: bin_4_operams__8_34

9. ATP phosphoribosyltransferase, EC 2.4.2.17
   ATP + 5-Phospho-alpha-D-ribose 1-diphosphate => Diphosphate + 1-(5-Phosphoribosyl)-ATP  (cytosol)
   Genes: bin_4_operams__19_14

10. Phosphoribosyl-ATP pyrophosphatase, EC 3.6.1.31
   H2O + 1-(5-Phosphoribosyl)-ATP => H+ + Diphosphate + 1-(5-Phosphoribosyl)-AMP  (cytosol)
   Genes: bin_4_operams__19_9

11. Phosphoribosyl-AMP cyclohydrolase, EC 3.5.4.19
   H2O + 1-(5-Phosphoribosyl)-AMP => 1-(5-Phosphoribosyl)-5-[(5-phosphoribosylamino)methylideneamino]imidazole-4-carboxamide  (cytosol)
   Genes: bin_4_operams__19_9

12. 1-(5-phosphoribosyl)-5-[(5-phosphoribosylamino)methylideneamino)imidazole-4-carboxamide isomerase, EC 5.3.1.16
   1-(5-Phosphoribosyl)-5-[(5-phosphoribosylamino)methylideneamino]imidazole-4-carboxamide <=> 5-[(5-phospho-1-deoxyribulos-1-ylamino)methylideneamino]-1-(5-phosphoribosyl)imidazole-4-carboxamide  (cytosol)
   Genes: bin_4_operams__19_11

13. Imidazole-glycerol-3-phosphate synthase, EC 4.1.3.-
   L-Glutamine + 5-[(5-phospho-1-deoxyribulos-1-ylamino)methylideneamino]-1-(5-phosphoribosyl)imidazole-4-carboxamide => 5-Amino-1-(5-Phospho-D-ribosyl)imidazole-4-carboxamide + D-erythro-1-(Imidazol-4-yl)glycerol 3-phosphate + L-Glutamate + H+  (cytosol)
   Genes: bin_4_operams__19_10

14. Imidazoleglycerol-phosphate dehydratase, EC 4.2.1.19
   D-erythro-1-(Imidazol-4-yl)glycerol 3-phosphate => H2O + 3-(Imidazol-4-yl)-2-oxopropyl phosphate  (cytosol)
   Genes: bin_4_operams__19_12

Subsystem: Histidine metabolism